EMBL GEMs Sporobacter termitidis DSM 10068: genome-scale metabolic model of Sporobacter termitidis DSM 10068
Built automatically with CarveMe from the RefSeq genome (Machado et al. 2018, PMID 30192979).

The model has 1415 reactions, 1038 metabolites and 719 genes. Metabolites by compartment: cytosol 741, extracellular space 150, periplasm 147.
The model file names no subsystems; reactions are grouped by the subsystem or pathway that their identifiers have in BiGG, VMH, KEGG or MetaCyc, so a group may be only a fragment of its pathway.

Subsystems (reactions, genes):
- Exchange and demand reactions: 151, 0
- Cofactor and Prosthetic Group Biosynthesis: 117, 95
- Cell Envelope Biosynthesis: 111, 40
- Transport, Inner Membrane: 91, 39
- Nucleotide Salvage Pathway: 87, 45
- Glycerophospholipid metabolism: 85, 14
- Alternate Carbon Metabolism: 68, 62
- Transport: 65, 90
- Transport, Outer Membrane Porin: 64, 1
- Membrane Lipid Metabolism: 45, 17
- Transport, extracellular: 30, 9
- Arginine and proline metabolism: 29, 26
- Inorganic Ion Transport and Metabolism: 27, 11
- Purine and Pyrimidine Biosynthesis: 23, 23
- Reactions with no subsystem: 23, 25
- Tyrosine, Tryptophan, and Phenylalanine Metabolism: 22, 29
- Methionine Metabolism: 19, 14
- Glycolysis / Gluconeogenesis: 18, 26
- Valine, leucine, and isoleucine metabolism: 15, 17
- Transport, Outer Membrane: 13, 1
- Murein Recycling: 12, 9
- Threonine and Lysine Metabolism: 12, 11
- Folate Metabolism: 11, 11
- Murein Biosynthesis: 11, 4
- Cysteine Metabolism: 9, 12
- Amino Acid Metabolism: 9, 10
- Histidine metabolism: 9, 10
- Amino acids and related molecules: 9, 6
- Pyruvate metabolism: 8, 11
- Nitrogen metabolism: 8, 5
- Alanine and Aspartate Metabolism: 8, 12
- Pentose phosphate pathway: 8, 10
- Glycine and Serine Metabolism: 8, 10
- 4 hydroxyphenylacetate catabolism: 7, 4
- Citric Acid Cycle: 7, 7
- Vitamins and Cofactor Biosynthesis: 7, 5
- Energy Metabolism: 7, 13
- PHAs Metabolism: 6, 1
- Butanoate metabolism: 6, 6
- Methylglyoxal Metabolism: 6, 8
- Lipids: 5, 2
- Aromatic Compound degradation: 5, 2
- Anaplerotic Reactions: 5, 3
- Nucleotide Metabolism: 4, 5
- Wood Ljungadhl Pathway: 4, 13
- Pyrimidine metabolism: 4, 4
- Fatty Acid Metabolism: 4, 0
- Glycine, serine, alanine, and threonine metabolism: 4, 4
- Lipopolysaccharide Biosynthesis / Recycling: 4, 0
- Tyrosine metabolism: 3, 1
- Fatty Acid Degradation: 3, 5
- Nucleotides: 3, 2
- TCA cycle: 3, 4
- Glycerolipid metabolism: 3, 3
- Carbohydrates and related molecules: 3, 1
- Oxidative Phosphorylation: 3, 7
- Membrane bioenergetics: 3, 2
- Folate biosynthesis: 3, 2
- Pyrimidine catabolism: 3, 3
- Valine, leucine and isoleucine degradation: 3, 3
- Fatty acid activation: 3, 3
- Galactose metabolism: 3, 0
- Glutamate metabolism: 3, 5
- Central Metabolism: 3, 5
- NAD Metabolism: 3, 2
- 1 2 Propanediol Catabolism: 2, 0
- Propanoate metabolism: 2, 2
- Redox Metabolism: 2, 3
- Tryptophan metabolism: 2, 3
- ATP-driven transport: 2, 8
- Starch and sucrose metabolism: 2, 2
- cyanophycin metabolism: 2, 2
- Riboflavin metabolism: 2, 2
- Fructose and mannose metabolism: 2, 4
- Biomass and maintenance functions: 2, 3
- Nucleotides and nucleic acids: 2, 1
- Pentose and glucuronate interconversions: 2, 0
- Sulfur metabolism: 2, 0
- Aromatic Compounds Degradation, B Ketoadipate pathway: 1, 0
- Benzoate degradation: 1, 1
- Aminosugars metabolism: 1, 0
- Vitamins & Cofactor Biosynthesis: 1, 1
- Alternate Carbon, Butanediol Metabolism: 1, 4
- Coenzymes and prosthetic groups: 1, 0
- IMP Biosynthesis: 1, 1
- Glycine, serine and threonine metabolism: 1, 3
- Alternate Carbon and Nitrogen source, Amines and Polyamines Metabolism: 1, 2
- Cellulose Metabolism: 1, 1
- Other Amino Acid Metabolism: 1, 1
- Other function: 1, 1
- Methane metabolism: 1, 2
- Phosphate and sulfur: 1, 0
- Glyoxylate and dicarboxylate metabolism: 1, 1
- Calvin cycle/Pentose phosphate pathway: 1, 1
- Glutathione metabolism: 1, 1
- Nitrite metabolism: 1, 1
- Photosynthesis: 1, 1
- Nicotinate and nicotinamide metabolism: 1, 1
- Purine metabolism: 1, 1
- Nitrate Reduction Pathway: 1, 3
- Photorespiration/Glyoxylate Degredation: 1, 1
- Respiration: 1, 1
- Secondary transporters: 1, 0
- Oxidoreduction of electron transfer metabolites: 1, 1
- FUM transport: 1, 0
- Cofactor and Prosthetic Group Metabolism: 1, 2
- Thiamine metabolism: 1, 0
- Aminosugar metabolism: 1, 2
- Aromatic Compounds Degradation, Toluene Pathway: 1, 0

Biomass reaction Biomass reaction: 0.000215957 10-Formyltetrahydrofolate + 0.497466 L-Alanine + 0.000215957 S-Adenosyl-L-methionine + 0.286451 L-Arginine + 0.233442 L-Asparagine + 0.233442 L-Aspartate + 52.4155 ATP + 0.00504062 Calcium + 0.00504062 Chloride + 0.000557809 Coenzyme A + 9.68419e-05 Co2+ + 0.129292 CTP + 0.000686609 Cu2+ + 0.0886878 L-Cysteine + 0.0253397 DATP + 0.0261638 DCTP + 0.0261638 DGTP + 0.0253397 DTTP + 0.000215957 Flavin adenine dinucleotide oxidized + 0.00650293 Fe2+ + 0.00756142 Fe3+ + 0.254849 L-Glutamine + 0.254849 L-Glutamate + 0.59329 Glycine + 0.208303 GTP + 47.0666 H2O + 0.0917461 L-Histidine + 0.281354 L-Isoleucine + 0.189029 Potassium + 0.436303 L-Leucine + 0.332324 L-Lysine + 0.148832 L-Methionine + 0.00840103 Magnesium + 0.000215957 5,10-Methylenetetrahydrofolate + 0.000669178 Mn2+ + 9.68419e-05 Menaquinol 8 + 0.00177318 Nicotinamide adenine dinucleotide + 0.000432883 Nicotinamide adenine dinucleotide phosphate + 0.179414 L-Phenylalanine + 0.214074 L-Proline + 0.000215957 Pyridoxal 5'-phosphate + 0.000215957 Riboflavin + 0.208977 L-Serine + 0.004201 Sulfate + 0.000215957 5,6,7,8-Tetrahydrofolate + 0.000215957 Thiamine diphosphate + 0.245675 L-Threonine + 0.0550478 L-Tryptophan + 0.133541 L-Tyrosine + 0.0968419 Undecaprenyl-diphospho-N-acetylmuramoyl-(N-acetylglucosamine)-L-ala-D-glu-meso-2,6-diaminopimeloyl-D-ala-D-ala + 0.139553 UTP + 0.409798 L-Valine + 0.000330231 Zinc => 52.2462 ADP + 52.2462 H+ + 52.242 Phosphate + 0.749462 Diphosphate